2-oxoisovalerate decarboxylation to isobutanoyl-CoA in Theobroma cacao
Subsystem of Theobroma_cacao_SEED_model (dengxiao01/model_contorl), a genome-scale metabolic model of Theobroma cacao. It holds 4 reactions and 6 genes.
The model file names no subsystems; reactions are grouped by the subsystem or pathway that their identifiers have in BiGG, VMH, KEGG or MetaCyc, so a group may be only a fragment of its pathway.

reaction | equation | compartment | EC | gene rule | PMID
2-keto-isovalerate dehydrogenase (lipoamide) | CO2 + BCAA-dehydrogenase-2MP-DH-lipoyl => H+ + 3-Methyl-2-oxobutanoate + BCAA-dehydrogenase-lipoyl | stroma_0 | 1.2.4.4 | Thecc1EG035302t1 or Thecc1EG035303t1 or Thecc1EG001513t1 | -
2-keto-isovalerate dehydrogenase (lipoamide) | CO2 + BCAA-dehydrogenase-2MP-DH-lipoyl => H+ + 3-Methyl-2-oxobutanoate + BCAA-dehydrogenase-lipoyl | mitochondria_0 | 1.2.4.4 | (Thecc1EG035302t1 or Thecc1EG035303t1 or Thecc1EG001513t1) or Thecc1EG038623t5 | -
RXN-7719 | NAD + BCAA-dehydrogenase-DH-lipoyl <=> NADH + H+ + BCAA-dehydrogenase-lipoyl | mitochondria_0 | 1.8.1.4 | Thecc1EG021441t1 | -
dihydrolipoyl transacylase m0 | CoA + BCAA-dehydrogenase-2MP-DH-lipoyl => Isobutyryl-CoA + BCAA-dehydrogenase-DH-lipoyl | mitochondria_0 | 2.3.1.168 | Thecc1EG046789t1 | -

Genes: Thecc1EG035302t1, Thecc1EG035303t1, Thecc1EG001513t1, Thecc1EG038623t5, Thecc1EG046789t1, Thecc1EG021441t1